Pathway: Metabolic pathways - Burkholderia pseudomallei K96243 (part 6 of 10)
KEGG pathway bps01100
Organism: Burkholderia pseudomallei K96243 (Prokaryotes > Bacteria > Betaproteobacteria > Burkholderia)
Derived from the reference map by orthology, which does not show that the pathway is active here.

[Purine degradation, xanthine => urea (module M00546, partly present)]
2) Urate <=> 5-Hydroxyisourate. Reaction R02106 or R09514. No gene is listed for this step.
3) 5-Hydroxyisourate <=> 5-Hydroxy-2-oxo-4-ureido-2,5-dihydro-1H-imidazole-5-carboxylate. 5-Hydroxyisourate + H2O <=> 5-Hydroxy-2-oxo-4-ureido-2,5-dihydro-1H-imidazole-5-carboxylate (R06601, EC 3.5.2.17). Catalysed by 5-hydroxyisourate hydrolase: BPSL2113.
4) 5-Hydroxy-2-oxo-4-ureido-2,5-dihydro-1H-imidazole-5-carboxylate <=> (S)-Allantoin. 5-Hydroxy-2-oxo-4-ureido-2,5-dihydro-1H-imidazole-5-carboxylate <=> (S)-Allantoin + CO2 (R06604, EC 4.1.1.97). Catalysed by 2-oxo-4-hydroxy-4-carboxy-5-ureidoimidazoline decarboxylase: BPSL2117.
5) (S)-Allantoin <=> Allantoate. (S)-Allantoin + H2O <=> Allantoate (R02425, EC 3.5.2.5). Catalysed by allantoinase: BPSL1681; allantoinase: BPSL2118.
6) Allantoate <=> Urea. Allantoate + H2O <=> (S)-Ureidoglycolate + Urea (R02422, EC 3.5.3.4). Catalysed by allantoicase: BPSL2116, BPSL2945.

[Glucuronate degradation, glucuronate => pyruvate + glyceraldehyde-3P (module M00061, partly present)]
1) D-Glucuronate <=> D-Fructuronate. Reaction R01482. No gene is listed for this step.
2) D-Fructuronate <=> D-Mannonate. D-Mannonate + NAD+ <=> D-Fructuronate + NADH + H+ (R02454, EC 1.1.1.57). Catalysed by fructuronate reductase: BPSS1476.
3) D-Mannonate <=> 2-Dehydro-3-deoxy-D-gluconate. D-Mannonate <=> 2-Dehydro-3-deoxy-D-gluconate + H2O (R05606, EC 4.2.1.8). Catalysed by mannonate dehydratase: rspA (BPSS1478).
4) 2-Dehydro-3-deoxy-D-gluconate <=> 2-Dehydro-3-deoxy-6-phospho-D-gluconate. ATP + 2-Dehydro-3-deoxy-D-gluconate <=> ADP + 2-Dehydro-3-deoxy-6-phospho-D-gluconate (R01541, EC 2.7.1.45). Catalysed by 2-dehydro-3-deoxygluconokinase: BPSL1539, BPSL1575.
5) 2-Dehydro-3-deoxy-6-phospho-D-gluconate <=> Pyruvate + D-Glyceraldehyde 3-phosphate. Reaction R05605 (eda), as in step 4 of module M00008.

[Trehalose biosynthesis, D-glucose-1P => trehalose (module M00565, partly present)]
1) D-Glucose 1-phosphate <=> ADP-glucose. Reaction R00948. No gene is listed for this step.
2) ADP-glucose <=> Amylose. Reaction R02421. No gene is listed for this step.
3) Amylose <=> Starch (R02110, EC 2.4.1.18). Catalysed by 1,4-alpha-glucan branching enzyme: glgB (BPSL2076).
4) Starch <=> Maltodextrin. Starch + n H2O <=> (n+1) Maltodextrin (R11261, EC 3.2.1.68). Catalysed by isoamylase: BPSL2077.
5) Maltodextrin <=> 1-alpha-D-[(1->4)-alpha-D-Glucosyl](n-1)-alpha-D-glucopyranoside (R01824, EC 5.4.99.15). Catalysed by (1->4)-alpha-D-glucan 1-alpha-D-glucosylmutase: BPSL2080.
6) 1-alpha-D-[(1->4)-alpha-D-Glucosyl](n-1)-alpha-D-glucopyranoside <=> alpha,alpha-Trehalose. 1-alpha-D-[(1->4)-alpha-D-Glucosyl](n-1)-alpha-D-glucopyranoside + H2O <=> alpha,alpha-Trehalose + Maltodextrin (R11256, EC 3.2.1.141). Catalysed by maltooligosyltrehalose trehalohydrolase: BPSL2078.

[Ketone body biosynthesis, acetyl-CoA => acetoacetate/3-hydroxybutyrate/acetone (module M00088, partly present)]
1) Acetyl-CoA <=> Acetoacetyl-CoA. Reaction R00238 (BPSL0062, BPSL0371, BPSL1426, phbA, BPSL1540, BPSL0650), as in step 28 of module M00087.
2) Acetoacetyl-CoA + Acetyl-CoA <=> (S)-3-Hydroxy-3-methylglutaryl-CoA. Reaction R01978. No gene is listed for this step.
3) (S)-3-Hydroxy-3-methylglutaryl-CoA <=> Acetoacetate + Acetyl-CoA. Reaction R01360 (BPSL0333), as in step 8 of module M00036.
4) Acetoacetate <=> (R)-3-Hydroxybutanoate. (R)-3-Hydroxybutanoate + NAD+ <=> Acetoacetate + NADH + H+ (R01361, EC 1.1.1.30). Catalysed by 3-hydroxybutyrate dehydrogenase: BPSS0017, BPSS0354.
5) From the product of step 3: Acetoacetate <=> Acetone. Acetoacetate <=> Acetone + CO2 (R01366, EC 4.1.1.4). Catalysed by acetoacetate decarboxylase: adc (BPSS0018).

[CDP-Tyv biosynthesis, Glc-1P => CDP-Par => CDP-Tyv (module M01029, partly present)]
1) D-Glucose 1-phosphate <=> CDP-glucose. CTP + D-Glucose 1-phosphate <=> Diphosphate + CDP-glucose (R00956, EC 2.7.7.33). Catalysed by glucose-1-phosphate cytidylyltransferase: rfbF (BPSS0419).
2) CDP-glucose <=> CDP-4-dehydro-6-deoxy-D-glucose. CDP-glucose <=> CDP-4-dehydro-6-deoxy-D-glucose + H2O (R02426, EC 4.2.1.45). Catalysed by CDP-glucose 4,6-dehydratase: rfbG (BPSS0420).
3) CDP-4-dehydro-6-deoxy-D-glucose <=> CDP-4-dehydro-3,6-dideoxy-D-glucose. CDP-4-dehydro-3,6-dideoxy-D-glucose + NAD+ + H2O <=> CDP-4-dehydro-6-deoxy-D-glucose + NADH + H+ (R03391, EC 1.17.1.1). Catalysed by CDP-4-dehydro-6-deoxyglucose reductase, E3: BPSL0927; CDP-4-dehydro-6-deoxyglucose reductase, E1: rfbH (BPSS0421). Alternatively: CDP-4-dehydro-3,6-dideoxy-D-glucose + NADP+ + H2O <=> CDP-4-dehydro-6-deoxy-D-glucose + NADPH + H+ (R03392, EC 1.17.1.1). Catalysed by CDP-4-dehydro-6-deoxyglucose reductase, E3: BPSL0927; CDP-4-dehydro-6-deoxyglucose reductase, E1: rfbH.
4) CDP-4-dehydro-3,6-dideoxy-D-glucose <=> CDP-3,6-dideoxy-D-glucose. Reaction R04265. No gene is listed for this step.
5) CDP-3,6-dideoxy-D-glucose <=> CDP-3,6-dideoxy-D-mannose. Reaction R04266. No gene is listed for this step.

[GABA (gamma-Aminobutyrate) shunt (module M00027, partly present)]
1) L-Glutamate <=> 4-Aminobutanoate. Reaction R00261. No gene is listed for this step.
2) 4-Aminobutanoate <=> Succinate semialdehyde. 4-Aminobutanoate + 2-Oxoglutarate <=> Succinate semialdehyde + L-Glutamate (R01648, EC 2.6.1.19). Catalysed by 4-aminobutyrate aminotransferase: gabT (BPSS0281).
3) Succinate semialdehyde <=> Succinate. Succinate semialdehyde + NAD+ + H2O <=> Succinate + NADH + H+ (R00713, EC 1.2.1.16). Catalysed by succinate-semialdehyde dehydrogenase / glutarate-semialdehyde dehydrogenase: gabD (BPSL1654), gabD (BPSS0280). Alternatively: Succinate semialdehyde + NADP+ + H2O <=> Succinate + NADPH + H+ (R00714, EC 1.2.1.16, 1.2.1.79). Catalysed by succinate-semialdehyde dehydrogenase / glutarate-semialdehyde dehydrogenase: gabD.

[Polyamine biosynthesis, arginine => agmatine => putrescine => spermidine (module M00133, partly present)]
1) L-Arginine <=> Agmatine. L-Arginine <=> Agmatine + CO2 (R00566, EC 4.1.1.19). Catalysed by arginine decarboxylase: BPSL1003.
2) Agmatine <=> Putrescine. Agmatine + H2O <=> Putrescine + Urea (R01157, EC 3.5.3.11). Catalysed by agmatinase: speB (BPSS0474).
3) New starting compound: S-Adenosyl-L-methionine <=> S-Adenosylmethioninamine. Reaction R00178. No gene is listed for this step.
4) S-Adenosylmethioninamine + Putrescine <=> Spermidine. S-Adenosylmethioninamine + Putrescine <=> 5'-Methylthioadenosine + Spermidine (R01920, EC 2.5.1.16). Catalysed by spermidine synthase: BPSL2954, BPSS1151.

[GABA biosynthesis, prokaryotes, putrescine => GABA (module M00136, partly present)]
1) Putrescine <=> gamma-L-Glutamylputrescine. Reaction R07414. No gene is listed for this step.
2) gamma-L-Glutamylputrescine <=> gamma-Glutamyl-gamma-aminobutyraldehyde. gamma-L-Glutamylputrescine + H2O + Oxygen <=> gamma-Glutamyl-gamma-aminobutyraldehyde + Ammonia + Hydrogen peroxide (R07415, EC 1.4.3.-). Catalysed by gamma-glutamylputrescine oxidase: BPSS0461, BPSS1470.
3) gamma-Glutamyl-gamma-aminobutyraldehyde <=> 4-(L-gamma-Glutamylamino)butanoate. gamma-Glutamyl-gamma-aminobutyraldehyde + NAD+ + H2O <=> 4-(L-gamma-Glutamylamino)butanoate + NADH + H+ (R07417, EC 1.2.1.99). Catalysed by 4-(gamma-glutamylamino)butanal dehydrogenase: BPSS0473. Alternatively: gamma-Glutamyl-gamma-aminobutyraldehyde + NADP+ + H2O <=> 4-(L-gamma-Glutamylamino)butanoate + NADPH + H+ (R07418, EC 1.2.1.99). Catalysed by 4-(gamma-glutamylamino)butanal dehydrogenase: BPSS0473.
4) 4-(L-gamma-Glutamylamino)butanoate <=> 4-Aminobutanoate. Reaction R07419. No gene is listed for this step.

[C1-unit interconversion, prokaryotes (module M00140, partly present)]
1) Tetrahydrofolate <=> 5,10-Methylenetetrahydrofolate. Reaction R00945 (glyA), as in step 4 of module M00975.
2) 5,10-Methylenetetrahydrofolate <=> 5,10-Methenyltetrahydrofolate. 5,10-Methylenetetrahydrofolate + NADP+ <=> 5,10-Methenyltetrahydrofolate + NADPH (R01220, EC 1.5.1.5). Catalysed by methylenetetrahydrofolate dehydrogenase (NADP+) / methenyltetrahydrofolate cyclohydrolase: folD (BPSL2304).
3) 5,10-Methenyltetrahydrofolate <=> 10-Formyltetrahydrofolate. 5,10-Methenyltetrahydrofolate + H2O <=> 10-Formyltetrahydrofolate + H+ (R01655, EC 3.5.4.9). Catalysed by methylenetetrahydrofolate dehydrogenase (NADP+) / methenyltetrahydrofolate cyclohydrolase: folD.
4) 10-Formyltetrahydrofolate <=> Tetrahydrofolate. Reaction R00943. No gene is listed for this step.

[Isoleucine biosynthesis, pyruvate => 2-oxobutanoate (module M00535, partly present)]
1) Pyruvate <=> (R)-2-Methylmalate. Reaction R07399. No gene is listed for this step.
2) (R)-2-Methylmalate <=> 2-Methylmaleate. (R)-2-Methylmalate <=> 2-Methylmaleate + H2O (R03896, EC 4.2.1.35). Catalysed by 3-isopropylmalate/(R)-2-methylmalate dehydratase large subunit: leuC; 3-isopropylmalate/(R)-2-methylmalate dehydratase small subunit: leuD.
3) 2-Methylmaleate <=> D-erythro-3-Methylmalate. 2-Methylmaleate + H2O <=> D-erythro-3-Methylmalate (R03898, EC 4.2.1.35). Catalysed by 3-isopropylmalate/(R)-2-methylmalate dehydratase large subunit: leuC; 3-isopropylmalate/(R)-2-methylmalate dehydratase small subunit: leuD.
4) D-erythro-3-Methylmalate <=> 2-Oxobutanoate. 2-Oxobutanoate + CO2 + NADH + H+ <=> D-erythro-3-Methylmalate + NAD+ (R00994, EC 1.1.1.85). Catalysed by 3-isopropylmalate dehydrogenase: leuB.

[Und-P-alpha-L-Ara4N biosynthesis, UDP-Glc => UDP-L-Ara4FN => Und-P-alpha-L-Ara4N (module M00761, partly present)]
1) UDP-glucose <=> UDP-glucuronate. UDP-glucose + H2O + 2 NAD+ <=> UDP-glucuronate + 2 NADH + 2 H+ (R00286, EC 1.1.1.22). Catalysed by UDPglucose 6-dehydrogenase: udg (BPSL2511), udg2 (BPSS1833).
2) UDP-glucuronate <=> UDP-L-Ara4O. Reaction R07658. No gene is listed for this step.
3) UDP-L-Ara4O <=> UDP-L-Ara4N. Reaction R07659. No gene is listed for this step.
4) UDP-L-Ara4N <=> UDP-L-Ara4FN. Reaction R07660. No gene is listed for this step.
5) UDP-L-Ara4FN <=> Undecaprenyl phosphate alpha-L-Ara4FN. UDP-L-Ara4FN + di-trans,poly-cis-Undecaprenyl phosphate <=> Undecaprenyl phosphate alpha-L-Ara4FN + UDP (R07661, EC 2.4.2.53). Catalysed by undecaprenyl-phosphate 4-deoxy-4-formamido-L-arabinose transferase: BPSL1471.
6) Undecaprenyl phosphate alpha-L-Ara4FN <=> Undecaprenyl phosphate alpha-L-Ara4N. Undecaprenyl phosphate alpha-L-Ara4FN + H2O <=> Undecaprenyl phosphate alpha-L-Ara4N + Formate (R07662, EC 3.5.1.-). Catalysed by undecaprenyl phosphate-alpha-L-ara4FN deformylase: BPSL1468.

[C10-C20 isoprenoid biosynthesis, bacteria (module M00364, partly present)]
1) Dimethylallyl diphosphate + Isopentenyl diphosphate <=> Geranyl diphosphate. Dimethylallyl diphosphate + Isopentenyl diphosphate <=> Diphosphate + Geranyl diphosphate (R01658, EC 2.5.1.1). Catalysed by farnesyl diphosphate synthase: ispA (BPSS1763).
2) Geranyl diphosphate + Isopentenyl diphosphate <=> trans,trans-Farnesyl diphosphate. Geranyl diphosphate + Isopentenyl diphosphate <=> Diphosphate + trans,trans-Farnesyl diphosphate (R02003, EC 2.5.1.10). Catalysed by farnesyl diphosphate synthase: ispA.
3) trans,trans-Farnesyl diphosphate + Isopentenyl diphosphate <=> Geranylgeranyl diphosphate. Reaction R02061. No gene is listed for this step.

[Methionine degradation (module M00035, partly present)]
1) L-Methionine <=> S-Adenosyl-L-methionine. Orthophosphate + Diphosphate + S-Adenosyl-L-methionine <=> ATP + L-Methionine + H2O (R00177, EC 2.5.1.6). Catalysed by S-adenosylmethionine synthetase: metK (BPSL0212).
2) S-Adenosyl-L-methionine <=> S-Adenosyl-L-homocysteine. Reaction R04858. No gene is listed for this step.
3) S-Adenosyl-L-homocysteine <=> L-Homocysteine. S-Adenosyl-L-homocysteine + H2O <=> Adenosine + L-Homocysteine (R00192, EC 3.13.2.1). Catalysed by adenosylhomocysteinase: ahcY (BPSL3290).
4) L-Serine + L-Homocysteine <=> L-Cystathionine. Reaction R01290. No gene is listed for this step.

[Galactose degradation, Leloir pathway, galactose => alpha-D-glucose-1P (module M00632, partly present)]
1) D-Galactose <=> alpha-D-Galactose (R10619, EC 5.1.3.3). Catalysed by aldose 1-epimerase: BPSL2964, BPSS2067.
2) alpha-D-Galactose <=> alpha-D-Galactose 1-phosphate. Reaction R01092. No gene is listed for this step.
3) alpha-D-Galactose 1-phosphate + UDP-glucose <=> UDP-alpha-D-galactose + D-Glucose 1-phosphate. Reaction R00955. No gene is listed for this step.
4) UDP-alpha-D-galactose <=> UDP-glucose. UDP-glucose <=> UDP-alpha-D-galactose (R00291, EC 5.1.3.2). Catalysed by UDP-glucose 4-epimerase: BPSL2670.

[Dimethylsulfoniopropionate (DMSP) degradation, demethylation pathway, DMSP => methanethiol (module M00990, partly present)]
1) S,S-Dimethyl-beta-propiothetin <=> 3-(Methylthio)propanoate. Reaction R10333. No gene is listed for this step.
2) 3-(Methylthio)propanoate <=> 3-(Methylthio)propanoyl-CoA. ATP + 3-(Methylthio)propanoate + CoA <=> AMP + Diphosphate + 3-(Methylthio)propanoyl-CoA (R10820, EC 6.2.1.44). Catalysed by 3-(methylthio)propionyl---CoA ligase: BPSL1423, BPSS0731.
3) 3-(Methylthio)propanoyl-CoA <=> 3-(Methylthio)acryloyl-CoA. 3-(Methylthio)propanoyl-CoA + Acceptor <=> 3-(Methylthio)acryloyl-CoA + Reduced acceptor (R11130, EC 1.3.99.41). Catalysed by 3-(methylsulfanyl)propanoyl-CoA dehydrogenase: BPSL0648, BPSL2498.
4) 3-(Methylthio)acryloyl-CoA <=> Methanethiol + Acetaldehyde. Reaction R10936. No gene is listed for this step.

[Further reactions]
- (25R)-3alpha,7alpha,12alpha-Trihydroxy-5beta-cholestan-26-oyl-CoA <=> (25S)-3alpha,7alpha,12alpha-Trihydroxy-5beta-cholestan-26-oyl-CoA (R08734, EC 5.1.99.4). Catalysed by alpha-methylacyl-CoA racemase: BPSL0064.
- (25R)-3alpha,7alpha-Dihydroxy-5beta-cholestanoyl-CoA <=> (25S)-3alpha,7alpha-Dihydroxy-5beta-cholestanoyl-CoA (R08739, EC 5.1.99.4). Catalysed by alpha-methylacyl-CoA racemase: BPSL0064.
- 3-Oxopropanoate <=> 3-Hydroxypropanoate. 3-Hydroxypropanoate + NADP+ <=> 3-Oxopropanoate + NADPH + H+ (R09289, EC 1.1.1.-). Catalysed by 3-hydroxypropanoate dehydrogenase: BPSS0890; 3-hydroxy acid dehydrogenase / malonic semialdehyde reductase: BPSL2759.
- 3-Hydroxypropionyl-CoA <=> Propenoyl-CoA. 3-Hydroxypropionyl-CoA <=> Propenoyl-CoA + H2O (R03045, EC 4.2.1.17). Catalysed by enoyl-CoA hydratase: paaF; 3-hydroxyacyl-CoA dehydrogenase / enoyl-CoA hydratase / 3-hydroxybutyryl-CoA epimerase: BPSL0063.
- (3S)-Citramalyl-CoA <=> Acetyl-CoA + Pyruvate (R00237, EC 4.1.3.25). Catalysed by (S)-citramalyl-CoA lyase: BPSS1639.
- trans,trans-Farnesyl diphosphate <=> Presqualene diphosphate. 2 trans,trans-Farnesyl diphosphate <=> Diphosphate + Presqualene diphosphate (R00702, EC 2.5.1.21). Catalysed by farnesyl-diphosphate farnesyltransferase: BPSS0232.
- Presqualene diphosphate <=> Squalene. Presqualene diphosphate + NADPH + H+ <=> Diphosphate + Squalene + NADP+ (R02872, EC 2.5.1.21). Catalysed by farnesyl-diphosphate farnesyltransferase: BPSS0232.
- 2-Hydroxymuconate <=> gamma-Oxalocrotonate (R03966, EC 5.3.2.6). Catalysed by 4-oxalocrotonate tautomerase: BPSS1791.
- 4-Hydroxy-2-oxopentanoate <=> Pyruvate + Acetaldehyde. Acetaldehyde + Pyruvate <=> 4-Hydroxy-2-oxopentanoate (R00750, EC 4.1.3.39). Catalysed by 4-hydroxy 2-oxovalerate aldolase: mhpE (BPSS1807).
- Acetaldehyde <=> Acetyl-CoA. Acetaldehyde + CoA + NAD+ <=> Acetyl-CoA + NADH + H+ (R00228, EC 1.2.1.10). Catalysed by acetaldehyde dehydrogenase: mhpF (BPSS1808).
- 2-Hydroxy-5-methyl-cis,cis-muconate <=> 2-Oxo-5-methyl-cis-muconate (R05389, EC 5.3.2.6). Catalysed by 4-oxalocrotonate tautomerase: BPSS1791.
- 3-Oxo-OPC8-CoA <=> OPC6-CoA. OPC6-CoA + Acetyl-CoA <=> CoA + 3-Oxo-OPC8-CoA (R07891, EC 2.3.1.16). Catalysed by acetyl-CoA acyltransferase: BPSL1426, BPSL0650.
- 3-Oxo-OPC6-CoA <=> OPC4-CoA. OPC4-CoA + Acetyl-CoA <=> CoA + 3-Oxo-OPC6-CoA (R07895, EC 2.3.1.16). Catalysed by acetyl-CoA acyltransferase: BPSL1426, BPSL0650.
- 3-Oxo-OPC4-CoA <=> (+)-7-Isojasmonic acid CoA. (+)-7-Isojasmonic acid CoA + Acetyl-CoA <=> CoA + 3-Oxo-OPC4-CoA (R07899, EC 2.3.1.16). Catalysed by acetyl-CoA acyltransferase: BPSL1426, BPSL0650.
- Acetoacetyl-CoA <=> (R)-3-Hydroxybutanoyl-CoA. (R)-3-Hydroxybutanoyl-CoA + NADP+ <=> Acetoacetyl-CoA + NADPH + H+ (R01977, EC 1.1.1.36). Catalysed by acetoacetyl-CoA reductase: phbB (BPSL1536), phbB (BPSS1916).
- 2-Oxoglutarate <=> L-Glutamate. L-Glutamate + NADP+ + H2O <=> 2-Oxoglutarate + Ammonia + NADPH + H+ (R00248, EC 1.4.1.13, 1.4.1.3). Catalysed by glutamate dehydrogenase (NAD(P)+): BPSL2925; glutamate synthase (NADPH) large chain: glt1 (BPSL3159); glutamate synthase (NADPH) small chain: glt2 (BPSL3158).
- D-Erythrose 4-phosphate + Glycerone phosphate <=> Sedoheptulose 1,7-bisphosphate. Sedoheptulose 1,7-bisphosphate <=> Glycerone phosphate + D-Erythrose 4-phosphate (R01829, EC 4.1.2.13). Catalysed by fructose-bisphosphate aldolase, class II: cbbA.
- 5'-Methylthioadenosine <=> 5-Methylthio-D-ribose. 5'-Methylthioadenosine + H2O <=> Adenine + 5-Methylthio-D-ribose (R01401, EC 3.2.2.9). Catalysed by adenosylhomocysteine nucleosidase: BPSL1978.
- 5'-Methylthioadenosine <=> S-Methyl-5-thio-D-ribose 1-phosphate. 5'-Methylthioadenosine + Orthophosphate <=> Adenine + S-Methyl-5-thio-D-ribose 1-phosphate (R01402, EC 2.4.2.28). Catalysed by purine-nucleoside/S-methyl-5'-thioadenosine phosphorylase / adenosine deaminase: BPSL1533.
- 4-Methylthio-2-oxobutanoic acid <=> L-Methionine. 4-Methylthio-2-oxobutanoic acid + L-Glutamate <=> L-Methionine + 2-Oxoglutarate (R07396, EC 2.6.1.57). Catalysed by aromatic-amino-acid transaminase: tyrB, tyrB1, tyrB2.
- Geranylgeranyl diphosphate <=> Prephytoene diphosphate. 2 Geranylgeranyl diphosphate <=> Diphosphate + Prephytoene diphosphate (R02065, EC 2.5.1.32). Catalysed by 15-cis-phytoene synthase: BPSL2090.
- Prephytoene diphosphate <=> 15-cis-Phytoene. Prephytoene diphosphate <=> Diphosphate + 15-cis-Phytoene (R04218, EC 2.5.1.32). Catalysed by 15-cis-phytoene synthase: BPSL2090.
- trans-Anhydromevalonate 5-phosphate <=> Isopentenyl phosphate. trans-Anhydromevalonate 5-phosphate <=> Isopentenyl phosphate + CO2 (R12895, EC 4.1.1.126). Catalysed by flavin prenyltransferase: BPSL3076.
- 5-Methylphenazine-1-carboxylate <=> Pyocyanine. 5-Methylphenazine-1-carboxylate + NADH + Oxygen <=> Pyocyanine + NAD+ + CO2 + H2O (R11346, EC 1.14.13.218). Catalysed by 5-methylphenazine-1-carboxylate 1-monooxygenase: BPSS2111.
- 5-Oxopentanoate <=> Glutarate. 5-Oxopentanoate + NAD+ + H2O <=> Glutarate + NADH + H+ (R02401, EC 1.2.1.20). Catalysed by succinate-semialdehyde dehydrogenase / glutarate-semialdehyde dehydrogenase: gabD.
- Glutarate <=> Glutaryl-CoA. Glutarate + Succinyl-CoA <=> Glutaryl-CoA + Succinate (R13035, EC 2.8.3.-). Catalysed by glutaryl-CoA transferase: BPSL2010.
- Glutaryl-CoA <=> Crotonoyl-CoA. Glutaryl-CoA + Electron-transferring flavoprotein <=> Crotonoyl-CoA + Reduced electron-transferring flavoprotein + CO2 (R02488, EC 1.3.8.6). Catalysed by glutaryl-CoA dehydrogenase: BPSL2747.
- Chorismate <=> Isochorismate (R01717, EC 5.4.4.2). Catalysed by salicylate biosynthesis isochorismate synthase: pchA (BPSS0581).
- D-Lysine <=> 6-Amino-2-oxohexanoate (R13034). Catalysed by D-lysine oxidase: BPSS0574.
- Delta1-Piperideine-2-carboxylate <=> L-Pipecolate. L-Pipecolate + NADP+ <=> Delta1-Piperideine-2-carboxylate + NADPH + H+ (R02203, EC 1.5.1.1, 1.5.1.21). Catalysed by delta1-piperideine-2-carboxylate reductase: BPSS0328; 1-piperideine-2-carboxylate/1-pyrroline-2-carboxylate reductase [NAD(P)H]: BPSS0940.
- L-2-Aminoadipate 6-semialdehyde <=> L-2-Aminoadipate (R13037). Catalysed by L-aminoadipate-semialdehyde dehydrogenase: BPSS1466.
- L-2-Aminoadipate <=> 2-Oxoadipate. L-2-Aminoadipate + 2-Oxoglutarate <=> 2-Oxoadipate + L-Glutamate (R01939, EC 2.6.1.39). Catalysed by 2-aminoadipate transaminase: BPSL1083.
- Hydroxypyruvate <=> D-Glycerate. D-Glycerate + NAD+ <=> Hydroxypyruvate + NADH + H+ (R01388, EC 1.1.1.81). Catalysed by glyoxylate/hydroxypyruvate/2-ketogluconate reductase: tkrA (BPSL1577), BPSL2459; glyoxylate/hydroxypyruvate reductase: BPSL0334.
- D-Glycerate <=> 2-Phospho-D-glycerate. D-Glycerate + ATP <=> 2-Phospho-D-glycerate + ADP (R08572, EC 2.7.1.165). Catalysed by glycerate 2-kinase: BPSL1401, glxK (BPSS0127).
- 2-Phosphoglycolate <=> Glycolate. 2-Phosphoglycolate + H2O <=> Glycolate + Orthophosphate (R01334, EC 3.1.3.18). Catalysed by phosphoglycolate phosphatase: BPSL2450, BPSL3049.
- Glycolate + Oxygen <=> Glyoxylate + Hydrogen peroxide (R00475, EC 1.1.3.15). Catalysed by glycolate dehydrogenase FAD-linked subunit: glcD (BPSL2843); glycolate dehydrogenase FAD-binding subunit: glcE (BPSL2844); glycolate dehydrogenase iron-sulfur subunit: glcF (BPSL2845).
- Glyoxylate + L-Glutamate <=> 2-Oxoglutarate + Glycine. Glycine + 2-Oxoglutarate <=> Glyoxylate + L-Glutamate (R00372, EC 2.6.1.-). Catalysed by 2-aminoadipate transaminase: BPSL1083.
- Glyoxylate <=> Glycine. L-Alanine + Glyoxylate <=> Pyruvate + Glycine (R00369, EC 2.6.1.-). Catalysed by 2-aminoadipate transaminase: BPSL1083.
- Hydroxypyruvate <=> D-Glycerate. D-Glycerate + NADP+ <=> Hydroxypyruvate + NADPH + H+ (R01392, EC 1.1.1.79, 1.1.1.81). Catalysed by glyoxylate/hydroxypyruvate/2-ketogluconate reductase: tkrA, BPSL2459; glyoxylate/hydroxypyruvate reductase: BPSL0334.
- D-Ribulose 1-phosphate <=> Glycerone phosphate. D-Ribulose 1-phosphate <=> Glycerone phosphate + Glycolaldehyde (R12696, EC 4.1.2.17). Catalysed by L-fuculose-phosphate aldolase: BPSL0937.
- Demethylmenaquinol <=> Menaquinol. Demethylmenaquinol + S-Adenosyl-L-methionine <=> Menaquinol + S-Adenosyl-L-homocysteine (R09736, EC 2.1.1.163). Catalysed by demethylmenaquinone methyltransferase / 2-methoxy-6-polyprenyl-1,4-benzoquinol methylase: ubiE.
- Xylitol <=> D-Xylulose. Xylitol + NAD+ <=> D-Xylulose + NADH + H+ (R01896, EC 1.1.1.9). Catalysed by D-xylulose reductase: BPSS1235.
- D-Xylulose <=> D-Xylulose 5-phosphate. ATP + D-Xylulose <=> ADP + D-Xylulose 5-phosphate (R01639, EC 2.7.1.17). Catalysed by xylulokinase: BPSL0818, dalK (BPSL0839), BPSS1238, BPSS2026.
- trans-Cinnamate <=> cis-3-(3-Carboxyethenyl)-3,5-cyclohexadiene-1,2-diol. trans-Cinnamate + Oxygen + NADH + H+ <=> cis-3-(3-Carboxyethenyl)-3,5-cyclohexadiene-1,2-diol + NAD+ (R06783, EC 1.14.12.19). Catalysed by 3-phenylpropionate/trans-cinnamate dioxygenase ferredoxin reductase component: BPSS0906; 3-phenylpropionate/trans-cinnamate dioxygenase ferredoxin component: BPSS0894.
- trans-3-Hydroxycinnamate <=> trans-2,3-Dihydroxycinnamate. trans-3-Hydroxycinnamate + Oxygen + NADH + H+ <=> trans-2,3-Dihydroxycinnamate + H2O + NAD+ (R06787, EC 1.14.13.127). Catalysed by 3-(3-hydroxy-phenyl)propionate hydroxylase: BPSL2742.
- p-Tolualdehyde <=> Toluate. p-Tolualdehyde + NADP+ + H2O <=> Toluate + NADPH + H+ (R05289, EC 1.2.1.28). Catalysed by benzaldehyde dehydrogenase (NAD): BPSL0843.
- 2-Methylbenzaldehyde <=> o-Toluate. 2-Methylbenzaldehyde + NADP+ + H2O <=> o-Toluate + NADPH + H+ (R05663, EC 1.2.1.28). Catalysed by benzaldehyde dehydrogenase (NAD): BPSL0843.
- 3-Methylbenzaldehyde <=> m-Methylbenzoate. 3-Methylbenzaldehyde + NADP+ + H2O <=> m-Methylbenzoate + NADPH + H+ (R05664, EC 1.2.1.28). Catalysed by benzaldehyde dehydrogenase (NAD): BPSL0843.
- Tetracycline <=> Chlortetracycline. Tetracycline + FADH2 + Cl- + Oxygen + H+ <=> Chlortetracycline + FAD + 2 H2O (R11478, EC 1.14.19.49). Catalysed by tetracycline 7-halogenase / FADH2 O2-dependent halogenase: BPSS1010.
- 3,4-Dihydroxy-L-phenylalanine <=> 4,5-seco-Dopa. 3,4-Dihydroxy-L-phenylalanine + Oxygen <=> 4,5-seco-Dopa (R08836, EC 1.13.11.-). Catalysed by 4,5-DOPA dioxygenase extradiol: BPSL3077.
- Isopenicillin N <=> Penicillin N (R04147, EC 5.1.1.17). Catalysed by isopenicillin-N epimerase: BPSS0826.
- Pyruvate <=> L-Alanine. L-Alanine + 2-Oxoglutarate <=> Pyruvate + L-Glutamate (R00258, EC 2.6.1.2). Catalysed by alanine-synthesizing transaminase: BPSL1476.
- N-Acetyl-L-citrulline <=> L-Citrulline. N-Acetyl-L-citrulline + H2O <=> Acetate + L-Citrulline (R09107, EC 3.5.1.16). Catalysed by acetylornithine deacetylase: BPSL2101.
- Anthraniloyl-CoA <=> 2-Methylquinolin-4-ol. Anthraniloyl-CoA + 2 Malonyl-CoA <=> 2-Methylquinolin-4-ol + 3 CO2 + 3 CoA (R12049, EC 2.3.1.-). Catalysed by acyl carrier protein: acpP (BPSL2439), BPSL3325.
- Indoleglycerol phosphate <=> Indole. Indoleglycerol phosphate <=> Indole + D-Glyceraldehyde 3-phosphate (R02340, EC 4.2.1.20). Catalysed by tryptophan synthase alpha chain: trpA; tryptophan synthase beta chain: trpB.
- Acetate <=> Acetyl-CoA. ATP + Acetate + CoA <=> AMP + Diphosphate + Acetyl-CoA (R00235, EC 6.2.1.1). Catalysed by acetyl-CoA synthetase: BPSL1380, acoE (BPSS0375), BPSS0618.
- L-Gulonate <=> L-Gulono-1,4-lactone. L-Gulono-1,4-lactone + H2O <=> L-Gulonate (R02933, EC 3.1.1.17). Catalysed by gluconolactonase: BPSS0035.
- 5,10-Methylenetetrahydrofolate <=> 5-Methyltetrahydrofolate. 5-Methyltetrahydrofolate + NAD+ <=> 5,10-Methylenetetrahydrofolate + NADH + H+ (R07168, EC 1.5.1.54). Catalysed by methylenetetrahydrofolate reductase (NADH): metF (BPSL3288).
- L-4-Hydroxyphenylglycine + L-Arginine + L-Serine <=> Nocardicin G. 5 ATP + 3 L-4-Hydroxyphenylglycine + L-Arginine + L-Serine + H2O <=> 5 AMP + 5 Diphosphate + Nocardicin G + L-4-Hydroxyphenylglycyl-L-arginine (R10880). Catalysed by MbtH protein: BPSL1726, BPSL1786, BPSS1267.
- 5-Aminopentanal <=> 5-Aminopentanoate. 5-Aminopentanal + NAD+ + H2O <=> 5-Aminopentanoate + NADH + H+ (R12215, EC 1.2.1.19). Catalysed by aminobutyraldehyde dehydrogenase: BPSS0307.
- Phosphoenolpyruvate <=> 3-Phosphonopyruvate (R00661, EC 5.4.2.9). Catalysed by phosphoenolpyruvate phosphomutase: BPSS0509, BPSS0610.
- 3-Phosphonopyruvate <=> Phosphonoacetaldehyde. 3-Phosphonopyruvate <=> Phosphonoacetaldehyde + CO2 (R04053, EC 4.1.1.82). Catalysed by phosphonopyruvate decarboxylase: BPSS0508, BPSS0609.
- Thiamin monophosphate <=> Thiamine. Thiamin monophosphate + H2O <=> Thiamine + Orthophosphate (R02135, EC 3.1.3.1, 3.1.3.100). Catalysed by alkaline phosphatase: BPSL0360, BPSL0361; ribosome biogenesis GTPase / thiamine phosphate phosphatase: BPSL2483.
- 2-trans,6-trans-Farnesal <=> Farnesoic acid. 2-trans,6-trans-Farnesal + NAD+ + H2O <=> Farnesoic acid + NADH + H+ (R08146, EC 1.2.1.3). Catalysed by aldehyde dehydrogenase (NAD+): BPSL1020, BPSL1550.
- 3-Ureidopropionate <=> beta-Alanine. 3-Ureidopropionate + H2O <=> beta-Alanine + CO2 + Ammonia (R00905, EC 3.5.1.6). Catalysed by beta-ureidopropionase / N-carbamoyl-L-amino-acid hydrolase: BPSL1076, BPSL1682.
- (R)-3-Ureidoisobutyrate <=> (R)-3-Amino-2-methylpropanoate. (R)-3-Ureidoisobutyrate + H2O <=> (R)-3-Amino-2-methylpropanoate + CO2 + Ammonia (R04666, EC 3.5.1.6). Catalysed by beta-ureidopropionase / N-carbamoyl-L-amino-acid hydrolase: BPSL1076, BPSL1682.
- L-Threonine <=> 2-Oxobutanoate. L-Threonine <=> 2-Oxobutanoate + Ammonia (R00996, EC 4.3.1.19). Catalysed by threonine dehydratase: ilvA, BPSL2102, BPSS1279.
- (Gal)1 (GlcNAc)2 (S)1 <=> (Gal)1 (GlcNAc)1 (S)1. G13074 + H2O <=> G01391 + N-Acetyl-D-glucosamine (R07809, EC 3.2.1.52). Catalysed by hexosaminidase: BPSL0500.
- (Gal)1 (GlcNAc)2 (S)2 <=> (Gal)1 (GlcNAc)1 (S)1. G13073 + H2O <=> G01391 + N-Acetyl-D-glucosamine 6-sulfate (R07810, EC 3.2.1.52). Catalysed by hexosaminidase: BPSL0500.
- S-Adenosyl-L-homocysteine <=> S-Ribosyl-L-homocysteine. S-Adenosyl-L-homocysteine + H2O <=> S-Ribosyl-L-homocysteine + Adenine (R00194, EC 3.2.2.9). Catalysed by adenosylhomocysteine nucleosidase: BPSL1978.
- 7,8-Dihydroneopterin 3'-triphosphate <=> 6-Pyruvoyltetrahydropterin. 7,8-Dihydroneopterin 3'-triphosphate <=> 6-Pyruvoyltetrahydropterin + Triphosphate (R04286, EC 4.2.3.12). Catalysed by 6-pyruvoyltetrahydropterin/6-carboxytetrahydropterin synthase: BPSL0179.
- Ammonia <=> L-Glutamine. ATP + L-Glutamate + Ammonia <=> ADP + Orthophosphate + L-Glutamine (R00253, EC 6.3.1.2). Catalysed by glutamine synthetase: glnA (BPSL2318), BPSL2336, BPSS0469.
- (2R)-3-Sulfolactate <=> 3-Sulfopyruvate. (2R)-3-Sulfolactate + NAD+ <=> 3-Sulfopyruvate + NADH + H+ (R07136, EC 1.1.1.37). Catalysed by malate dehydrogenase: mdh.
- L-Aspartate 4-semialdehyde <=> L-2,4-Diaminobutanoate. L-Glutamate + L-Aspartate 4-semialdehyde <=> 2-Oxoglutarate + L-2,4-Diaminobutanoate (R06977, EC 2.6.1.76). Catalysed by diaminobutyrate-2-oxoglutarate transaminase: BPSL0476, BPSS1635.
- 3-Oxopropanoate <=> Acetyl-CoA. 3-Oxopropanoate + CoA + NAD+ <=> Acetyl-CoA + CO2 + NADH + H+ (R00705, EC 1.2.1.18, 1.2.1.27). Catalysed by malonate-semialdehyde dehydrogenase (acetylating) / methylmalonate-semialdehyde dehydrogenase: msdA (BPSL3420), mmsA (BPSS0619), BPSS0743.
- 3-Oxopropanoate <=> Acetyl-CoA. 3-Oxopropanoate + CoA + NADP+ <=> Acetyl-CoA + CO2 + NADPH + H+ (R00706, EC 1.2.1.18). Catalysed by malonate-semialdehyde dehydrogenase (acetylating) / methylmalonate-semialdehyde dehydrogenase: msdA, mmsA, BPSS0743.
- Reduced FMN <=> FMN. Reduced FMN + NAD+ <=> FMN + NADH + H+ (R05705, EC 1.5.1.36). Catalysed by flavin-dependent trigonelline monooxygenase, reductase component: BPSL1645.
- D-Altronate <=> 2-Dehydro-3-deoxy-D-gluconate. D-Altronate <=> 2-Dehydro-3-deoxy-D-gluconate + H2O (R01540, EC 4.2.1.7). Catalysed by altronate dehydratase large subunit: BPSS0790.
- 3-Aminopropanal <=> beta-Alanine. 3-Aminopropanal + NAD+ + H2O <=> beta-Alanine + NADH + H+ (R00904, EC 1.2.1.3). Catalysed by aldehyde dehydrogenase (NAD+): BPSL1020, BPSL1550.
- 8-Amino-7-(carboxyamino)nonanoate <=> Dethiobiotin. 8-Amino-7-(carboxyamino)nonanoate + ATP <=> Dethiobiotin + ADP + Orthophosphate (R12934, EC 6.3.3.3). Catalysed by dethiobiotin synthetase: bioD.
- L-Histidine <=> Hercynine. L-Histidine + 3 S-Adenosyl-L-methionine + H+ <=> Hercynine + 3 S-Adenosyl-L-homocysteine (R01169, EC 2.1.1.44). Catalysed by L-histidine Nalpha-methyltransferase: BPSS0714.
